Pyruvate metabolism in Aeromonas veronii AMC34
Subsystem of AGORA2 Aeromonas veronii AMC34, a genome-scale metabolic model of Aeromonas veronii AMC34, version 2.01. It holds 24 reactions and 56 genes.

1. aldehyde dehydrogenase (aminoacetaldehyde, nad[c]) (AACGLYDH), EC 1.2.1.3
   Aminoacetaldehyde + H2O + NAD+ <=> Glycine + 2 H+ + NADH  (cytosol)
   Genes: HMPREF1168_RS17905 or HMPREF1168_RS18770 or WP_005347561.1 or HMPREF1168_RS09580 or WP_005343899.1 or HMPREF1168_RS03220

2. Acyl-CoA hydrolase (ACOAH)
   Acyl coenzyme A + H2O <=> R total + CoA + 2 H+  (cytosol)
   Genes: HMPREF1168_RS17460

3. (R)-Acetoin racemase (ACTNR)
   (R)-Acetoin <=> (S)-Acetoin  (cytosol)
   Genes: HMPREF1168_RS19550 or rpe

4. 2-Oxogluterate synthase (AKGS), EC 1.2.4.2, 1.8.1.4, 2.3.1.61
   CO2 + NADH + Succinyl-CoA => 2-Oxoglutarate + CoA + NAD+  (cytosol)
   Genes: HMPREF1168_RS15450 or HMPREF1168_RS15445 or WP_005347286.1

5. alcohol dehydrogenase (glycerol) (ALCD19), EC 1.1.1.1
   D-Glyceraldehyde + H+ + NADH <=> Glycerol + NAD+  (cytosol)
   Genes: HMPREF1168_RS10920 or WP_005344772.1 or HMPREF1168_RS17920 or WP_005347225.1 or WP_005347214.1 or HMPREF1168_RS17720 or WP_005344335.1

6. Dihydroxyacetone phosphotransferase (DHAPT), EC 2.7.1.121
   glycerone + Phosphoenolpyruvate => Dihydroxyacetone phosphate + Pyruvate  (cytosol)
   Genes: HMPREF1168_RS01925 or HMPREF1168_RS01925 or HMPREF1168_RS01925 or HMPREF1168_RS01920 or HMPREF1168_RS01925 or HMPREF1168_RS01915

7. Methylglyoxal Synthase (MGSA), EC 4.2.3.3
   Dihydroxyacetone phosphate => methylglyoxal + phosphate  (cytosol)
   Genes: WP_005341508.1 or HMPREF1168_RS01715

8. Lactoylglutathione Lyase (LGTHL), EC 4.4.1.5
   Reduced glutathione + methylglyoxal => (R)-S-lactoylglutathionate(1-)  (cytosol)
   Genes: HMPREF1168_RS17560 or gloA

9. Hydroxyacylglutathione Hydrolase (GLYOX), EC 3.1.2.6
   H2O + (R)-S-lactoylglutathionate(1-) => Reduced glutathione + H+ + D-lactate  (cytosol)
   Genes: HMPREF1168_RS18090 or WP_005347280.1

10. D-Lactate dehydrogenase irreversible (D_LACD), EC 1.1.2.4, 1.1.2.5
   2 Ferricytochrome c + D-lactate => 2 Ferrocytochrome C + 2 H+ + Pyruvate  (cytosol)
   Genes: HMPREF1168_RS05100

11. 2-aceto-2-hydroxybutanoate synthase (ACHBS), EC 2.2.1.6
   2-Oxobutanoate + H+ + Pyruvate => (S)-2-Aceto-2-hydroxybutanoate + CO2  (cytosol)
   Genes: ilvM or WP_005347878.1 or WP_005343395.1

12. D-Lactate Dehydrogenase (LDH_D), EC 1.1.1.28
   D-lactate + NAD+ <=> H+ + NADH + Pyruvate  (cytosol)
   Genes: HMPREF1168_RS05100 or HMPREF1168_RS05100

13. pyruvate formate lyase (PFL), EC 2.3.1.54
   CoA + Pyruvate => Acetyl-CoA + Formate  (cytosol)
   Genes: (HMPREF1168_RS09980 or HMPREF1168_RS09475 or HMPREF1168_RS11435 or HMPREF1168_RS15575) or (HMPREF1168_RS11915 or HMPREF1168_RS11440)

14. acetaldehyde dehydrogenase (acetylating) (ACALD), EC 1.2.1.10
   Acetaldehyde + CoA + NAD+ <=> Acetyl-CoA + H+ + NADH  (cytosol)
   Genes: HMPREF1168_RS17720

15. Acetyl-CoA:carbon-dioxide ligase (ADP-forming) (ACCOACL), EC 6.4.1.2
   Acetyl-CoA + Carboxybiotin-carboxyl-carrier protein => Holocarboxylase (biotin covalent bound to Lys residue of apoC) + Malonyl-CoA  (cytosol)
   Genes: HMPREF1168_RS12730 and HMPREF1168_RS09230

16. Pyruvate-flavodoxin oxidoreductase (EC 1.2.7.-) (POR4), EC 1.2.7.1
   Acetyl-CoA + CO2 + Reduced ferredoxin <=> CoA + Oxidized ferredoxin + H+ + Pyruvate  (cytosol)
   Genes: HMPREF1168_RS11095

17. phosphotransacetylase (PTAr), EC 2.3.1.8
   Acetyl-CoA + phosphate <=> Acetyl phosphate + CoA  (cytosol)
   Genes: HMPREF1168_RS00625 or WP_005341131.1

18. acetate kinase (ACKr), EC 2.7.2.1
   Acetate + ATP <=> Acetyl phosphate + ADP  (cytosol)
   Genes: WP_005343348.1 or HMPREF1168_RS00620 or HMPREF1168_RS09975 or WP_005341129.1 or HMPREF1168_RS07940

19. acylphosphatase (2) (ACYP_2), EC 3.6.1.7
   Acetyl phosphate + H2O => Acetate + H+ + phosphate  (cytosol)
   Genes: HMPREF1168_RS14385

20. Pyrophosphate:acetate phosphotransferase (PPIACPT)
   Acetate + Diphosphate => Acetyl phosphate + phosphate  (cytosol)
   Genes: HMPREF1168_RS03020 or WP_005345721.1 or WP_005339719.1

21. D-lactate dehydrogenase (LDH_D2), EC 1.1.2.4
   D-lactate + Ubiquinone-8 => Pyruvate + Ubiquinol-8  (cytosol)
   Genes: HMPREF1168_RS05100

22. S lactate acetaldehyde lyase formate forming (LACL)
   L-lactate => Acetaldehyde + Formate  (cytosol)
   Genes: HMPREF1168_RS01150

23. Malic Enzyme (NADP) (ME2), EC 1.1.1.40
   L-malate + NADP+ => CO2 + NADPH + Pyruvate  (cytosol)
   Genes: HMPREF1168_RS05245

24. phosphoenolpyruvate carboxylase (PPC), EC 4.1.1.31
   CO2 + H2O + Phosphoenolpyruvate => H+ + Oxaloacetate + phosphate  (cytosol)
   Genes: WP_005341594.1 or HMPREF1168_RS01985